Glycerolipid metabolism in Homo sapiens (part 2 of 2)
Subsystem of ecModel_batch (SysBioChalmers/EnzymeConstrained_humanModels), a genome-scale metabolic model of Homo sapiens. It holds 293 reactions and 34 genes.

- 0.0030259 prot_Q9HCL2 [extracellular] + pmet_HMR_0521 [cytosol] => 1-acylglycerol-3P-hexecose [cytosol] + CoA [cytosol]. (No1), encoded by GPAM.
- 0.0030259 prot_Q53EU6 [extracellular] + pmet_HMR_0521 [cytosol] => 1-acylglycerol-3P-hexecose [cytosol] + CoA [cytosol]. (No2), encoded by GPAT3.
- 0.0030259 prot_Q86UL3 [extracellular] + pmet_HMR_0521 [cytosol] => 1-acylglycerol-3P-hexecose [cytosol] + CoA [cytosol]. (No3), encoded by GPAT4.
- linolenoyl-CoA + sn-glycerol-3-phosphate => pmet_HMR_0522 in the cytosol. (arm), encoded by GPAM or GPAT3 or GPAT4.
- 0.0030259 prot_Q9HCL2 [extracellular] + pmet_HMR_0522 [cytosol] => 1-acylglycerol-3P-linolen [cytosol] + CoA [cytosol]. (No1), encoded by GPAM.
- 0.0030259 prot_Q53EU6 [extracellular] + pmet_HMR_0522 [cytosol] => 1-acylglycerol-3P-linolen [cytosol] + CoA [cytosol]. (No2), encoded by GPAT3.
- 0.0030259 prot_Q86UL3 [extracellular] + pmet_HMR_0522 [cytosol] => 1-acylglycerol-3P-linolen [cytosol] + CoA [cytosol]. (No3), encoded by GPAT4.
- (6Z,9Z,12Z,15Z)-octadecatetraenoyl-CoA + sn-glycerol-3-phosphate => pmet_HMR_0523 in the cytosol. (arm), encoded by GPAM or GPAT3 or GPAT4.
- 0.0030259 prot_Q9HCL2 [extracellular] + pmet_HMR_0523 [cytosol] => 1-acylglycerol-3P-6,9,12,15-octa [cytosol] + CoA [cytosol]. (No1), encoded by GPAM.
- 0.0030259 prot_Q53EU6 [extracellular] + pmet_HMR_0523 [cytosol] => 1-acylglycerol-3P-6,9,12,15-octa [cytosol] + CoA [cytosol]. (No2), encoded by GPAT3.
- 0.0030259 prot_Q86UL3 [extracellular] + pmet_HMR_0523 [cytosol] => 1-acylglycerol-3P-6,9,12,15-octa [cytosol] + CoA [cytosol]. (No3), encoded by GPAT4.
- (8Z,11Z,14Z,17Z)-eicosatetraenoyl-CoA + sn-glycerol-3-phosphate => pmet_HMR_0524 in the cytosol. (arm), encoded by GPAM or GPAT3 or GPAT4.
- 0.0030259 prot_Q9HCL2 [extracellular] + pmet_HMR_0524 [cytosol] => 1-acylglycerol-3P-8,11,14,17-eico [cytosol] + CoA [cytosol]. (No1), encoded by GPAM.
- 0.0030259 prot_Q53EU6 [extracellular] + pmet_HMR_0524 [cytosol] => 1-acylglycerol-3P-8,11,14,17-eico [cytosol] + CoA [cytosol]. (No2), encoded by GPAT3.
- 0.0030259 prot_Q86UL3 [extracellular] + pmet_HMR_0524 [cytosol] => 1-acylglycerol-3P-8,11,14,17-eico [cytosol] + CoA [cytosol]. (No3), encoded by GPAT4.
- (5Z,8Z,11Z,14Z,17Z)-eicosapentaenoyl-CoA + sn-glycerol-3-phosphate => pmet_HMR_0525 in the cytosol. (arm), encoded by GPAM or GPAT3 or GPAT4.
- 0.0030259 prot_Q9HCL2 [extracellular] + pmet_HMR_0525 [cytosol] => 1-acylglycerol-3P-5,8,11,14,17-eico [cytosol] + CoA [cytosol]. (No1), encoded by GPAM.
- 0.0030259 prot_Q53EU6 [extracellular] + pmet_HMR_0525 [cytosol] => 1-acylglycerol-3P-5,8,11,14,17-eico [cytosol] + CoA [cytosol]. (No2), encoded by GPAT3.
- 0.0030259 prot_Q86UL3 [extracellular] + pmet_HMR_0525 [cytosol] => 1-acylglycerol-3P-5,8,11,14,17-eico [cytosol] + CoA [cytosol]. (No3), encoded by GPAT4.
- (7Z,10Z,13Z,16Z,19Z)-docosapentaenoyl-CoA + sn-glycerol-3-phosphate => pmet_HMR_0526 in the cytosol. (arm), encoded by GPAM or GPAT3 or GPAT4.
- 0.0030259 prot_Q9HCL2 [extracellular] + pmet_HMR_0526 [cytosol] => 1-acylglycerol-3P-7,10,13,16,19-docosa [cytosol] + CoA [cytosol]. (No1), encoded by GPAM.
- 0.0030259 prot_Q53EU6 [extracellular] + pmet_HMR_0526 [cytosol] => 1-acylglycerol-3P-7,10,13,16,19-docosa [cytosol] + CoA [cytosol]. (No2), encoded by GPAT3.
- 0.0030259 prot_Q86UL3 [extracellular] + pmet_HMR_0526 [cytosol] => 1-acylglycerol-3P-7,10,13,16,19-docosa [cytosol] + CoA [cytosol]. (No3), encoded by GPAT4.
- (9Z,12Z,15Z,18Z,21Z)-tetracosapentaenoyl-CoA + sn-glycerol-3-phosphate => pmet_HMR_0527 in the cytosol. (arm), encoded by GPAM or GPAT3 or GPAT4.
- 0.0030259 prot_Q9HCL2 [extracellular] + pmet_HMR_0527 [cytosol] => 1-acylglycerol-3P-9,12,15,18,21-tetra [cytosol] + CoA [cytosol]. (No1), encoded by GPAM.
- 0.0030259 prot_Q53EU6 [extracellular] + pmet_HMR_0527 [cytosol] => 1-acylglycerol-3P-9,12,15,18,21-tetra [cytosol] + CoA [cytosol]. (No2), encoded by GPAT3.
- 0.0030259 prot_Q86UL3 [extracellular] + pmet_HMR_0527 [cytosol] => 1-acylglycerol-3P-9,12,15,18,21-tetra [cytosol] + CoA [cytosol]. (No3), encoded by GPAT4.
- (6Z,9Z,12Z,15Z,18Z,21Z)-tetracosahexaenoyl-CoA + sn-glycerol-3-phosphate => pmet_HMR_0528 in the cytosol. (arm), encoded by GPAM or GPAT3 or GPAT4.
- 0.0030259 prot_Q9HCL2 [extracellular] + pmet_HMR_0528 [cytosol] => 1-acylglycerol-3P-6,9,12,15,18,21-tetra [cytosol] + CoA [cytosol]. (No1), encoded by GPAM.
- 0.0030259 prot_Q53EU6 [extracellular] + pmet_HMR_0528 [cytosol] => 1-acylglycerol-3P-6,9,12,15,18,21-tetra [cytosol] + CoA [cytosol]. (No2), encoded by GPAT3.
- 0.0030259 prot_Q86UL3 [extracellular] + pmet_HMR_0528 [cytosol] => 1-acylglycerol-3P-6,9,12,15,18,21-tetra [cytosol] + CoA [cytosol]. (No3), encoded by GPAT4.
- (4Z,7Z,10Z,13Z,16Z,19Z)-docosahexaenoyl-CoA + sn-glycerol-3-phosphate => pmet_HMR_0529 in the cytosol. (arm), encoded by GPAM or GPAT3 or GPAT4.
- 0.0030259 prot_Q9HCL2 [extracellular] + pmet_HMR_0529 [cytosol] => 1-acylglycerol-3P-4,7,10,13,16,19-doco [cytosol] + CoA [cytosol]. (No1), encoded by GPAM.
- 0.0030259 prot_Q53EU6 [extracellular] + pmet_HMR_0529 [cytosol] => 1-acylglycerol-3P-4,7,10,13,16,19-doco [cytosol] + CoA [cytosol]. (No2), encoded by GPAT3.
- 0.0030259 prot_Q86UL3 [extracellular] + pmet_HMR_0529 [cytosol] => 1-acylglycerol-3P-4,7,10,13,16,19-doco [cytosol] + CoA [cytosol]. (No3), encoded by GPAT4.
- (11Z,14Z,17Z)-eicosatrienoyl-CoA + sn-glycerol-3-phosphate => pmet_HMR_0530 in the cytosol. (arm), encoded by GPAM or GPAT3 or GPAT4.
- 0.0030259 prot_Q9HCL2 [extracellular] + pmet_HMR_0530 [cytosol] => 1-acylglycerol-3P-11,14,17-eico [cytosol] + CoA [cytosol]. (No1), encoded by GPAM.
- 0.0030259 prot_Q53EU6 [extracellular] + pmet_HMR_0530 [cytosol] => 1-acylglycerol-3P-11,14,17-eico [cytosol] + CoA [cytosol]. (No2), encoded by GPAT3.
- 0.0030259 prot_Q86UL3 [extracellular] + pmet_HMR_0530 [cytosol] => 1-acylglycerol-3P-11,14,17-eico [cytosol] + CoA [cytosol]. (No3), encoded by GPAT4.
- 13,16,19-docosatrienoyl-CoA + sn-glycerol-3-phosphate => pmet_HMR_0531 in the cytosol. (arm), encoded by GPAM or GPAT3 or GPAT4.
- 0.0030259 prot_Q9HCL2 [extracellular] + pmet_HMR_0531 [cytosol] => 1-acylglycerol-3P-13,16,19-doco [cytosol] + CoA [cytosol]. (No1), encoded by GPAM.
- 0.0030259 prot_Q53EU6 [extracellular] + pmet_HMR_0531 [cytosol] => 1-acylglycerol-3P-13,16,19-doco [cytosol] + CoA [cytosol]. (No2), encoded by GPAT3.
- 0.0030259 prot_Q86UL3 [extracellular] + pmet_HMR_0531 [cytosol] => 1-acylglycerol-3P-13,16,19-doco [cytosol] + CoA [cytosol]. (No3), encoded by GPAT4.
- 10,13,16,19-docosatetraenoyl-CoA + sn-glycerol-3-phosphate => pmet_HMR_0532 in the cytosol. (arm), encoded by GPAM or GPAT3 or GPAT4.
- 0.0030259 prot_Q9HCL2 [extracellular] + pmet_HMR_0532 [cytosol] => 1-acylglycerol-3P-10,13,16,19-doco [cytosol] + CoA [cytosol]. (No1), encoded by GPAM.
- 0.0030259 prot_Q53EU6 [extracellular] + pmet_HMR_0532 [cytosol] => 1-acylglycerol-3P-10,13,16,19-doco [cytosol] + CoA [cytosol]. (No2), encoded by GPAT3.
- 0.0030259 prot_Q86UL3 [extracellular] + pmet_HMR_0532 [cytosol] => 1-acylglycerol-3P-10,13,16,19-doco [cytosol] + CoA [cytosol]. (No3), encoded by GPAT4.
- 12,15,18,21-tetracosatetraenoyl-CoA + sn-glycerol-3-phosphate => pmet_HMR_0533 in the cytosol. (arm), encoded by GPAM or GPAT3 or GPAT4.
- 0.0030259 prot_Q9HCL2 [extracellular] + pmet_HMR_0533 [cytosol] => 1-acylglycerol-3P-12,15,18,21-tetra [cytosol] + CoA [cytosol]. (No1), encoded by GPAM.
- 0.0030259 prot_Q53EU6 [extracellular] + pmet_HMR_0533 [cytosol] => 1-acylglycerol-3P-12,15,18,21-tetra [cytosol] + CoA [cytosol]. (No2), encoded by GPAT3.
- 0.0030259 prot_Q86UL3 [extracellular] + pmet_HMR_0533 [cytosol] => 1-acylglycerol-3P-12,15,18,21-tetra [cytosol] + CoA [cytosol]. (No3), encoded by GPAT4.
- linoleoyl-CoA + sn-glycerol-3-phosphate => pmet_HMR_0534 in the cytosol. (arm), encoded by GPAM or GPAT3 or GPAT4.
- 0.0030259 prot_Q9HCL2 [extracellular] + pmet_HMR_0534 [cytosol] => 1-acylglycerol-3P-lin [cytosol] + CoA [cytosol]. (No1), encoded by GPAM.
- 0.0030259 prot_Q53EU6 [extracellular] + pmet_HMR_0534 [cytosol] => 1-acylglycerol-3P-lin [cytosol] + CoA [cytosol]. (No2), encoded by GPAT3.
- 0.0030259 prot_Q86UL3 [extracellular] + pmet_HMR_0534 [cytosol] => 1-acylglycerol-3P-lin [cytosol] + CoA [cytosol]. (No3), encoded by GPAT4.
- gamma-linolenoyl-CoA + sn-glycerol-3-phosphate => pmet_HMR_0535 in the cytosol. (arm), encoded by GPAM or GPAT3 or GPAT4.
- 0.0030259 prot_Q9HCL2 [extracellular] + pmet_HMR_0535 [cytosol] => 1-acylglycerol-3P-gamma-lin [cytosol] + CoA [cytosol]. (No1), encoded by GPAM.
- 0.0030259 prot_Q53EU6 [extracellular] + pmet_HMR_0535 [cytosol] => 1-acylglycerol-3P-gamma-lin [cytosol] + CoA [cytosol]. (No2), encoded by GPAT3.
- 0.0030259 prot_Q86UL3 [extracellular] + pmet_HMR_0535 [cytosol] => 1-acylglycerol-3P-gamma-lin [cytosol] + CoA [cytosol]. (No3), encoded by GPAT4.
- dihomo-gamma-linolenoyl-CoA + sn-glycerol-3-phosphate => pmet_HMR_0536 in the cytosol. (arm), encoded by GPAM or GPAT3 or GPAT4.
- 0.0030259 prot_Q9HCL2 [extracellular] + pmet_HMR_0536 [cytosol] => 1-acylglycerol-3P-dihomo-gamma [cytosol] + CoA [cytosol]. (No1), encoded by GPAM.
- 0.0030259 prot_Q53EU6 [extracellular] + pmet_HMR_0536 [cytosol] => 1-acylglycerol-3P-dihomo-gamma [cytosol] + CoA [cytosol]. (No2), encoded by GPAT3.
- 0.0030259 prot_Q86UL3 [extracellular] + pmet_HMR_0536 [cytosol] => 1-acylglycerol-3P-dihomo-gamma [cytosol] + CoA [cytosol]. (No3), encoded by GPAT4.
- arachidonyl-CoA + sn-glycerol-3-phosphate => pmet_HMR_0537 in the cytosol. (arm), encoded by GPAM or GPAT3 or GPAT4.
- 0.0030259 prot_Q9HCL2 [extracellular] + pmet_HMR_0537 [cytosol] => 1-acylglycerol-3P-arach [cytosol] + CoA [cytosol]. (No1), encoded by GPAM.
- 0.0030259 prot_Q53EU6 [extracellular] + pmet_HMR_0537 [cytosol] => 1-acylglycerol-3P-arach [cytosol] + CoA [cytosol]. (No2), encoded by GPAT3.
- 0.0030259 prot_Q86UL3 [extracellular] + pmet_HMR_0537 [cytosol] => 1-acylglycerol-3P-arach [cytosol] + CoA [cytosol]. (No3), encoded by GPAT4.
- (7Z,10Z,13Z,16Z)-docosatetraenoyl-CoA + sn-glycerol-3-phosphate => pmet_HMR_0538 in the cytosol. (arm), encoded by GPAM or GPAT3 or GPAT4.
- 0.0030259 prot_Q9HCL2 [extracellular] + pmet_HMR_0538 [cytosol] => 1-acylglycerol-3P-7,10,13,16-docosa [cytosol] + CoA [cytosol]. (No1), encoded by GPAM.
- 0.0030259 prot_Q53EU6 [extracellular] + pmet_HMR_0538 [cytosol] => 1-acylglycerol-3P-7,10,13,16-docosa [cytosol] + CoA [cytosol]. (No2), encoded by GPAT3.
- 0.0030259 prot_Q86UL3 [extracellular] + pmet_HMR_0538 [cytosol] => 1-acylglycerol-3P-7,10,13,16-docosa [cytosol] + CoA [cytosol]. (No3), encoded by GPAT4.
- (9Z,12Z,15Z,18Z)-tetracosatetraenoyl-CoA + sn-glycerol-3-phosphate => pmet_HMR_0539 in the cytosol. (arm), encoded by GPAM or GPAT3 or GPAT4.
- 0.0030259 prot_Q9HCL2 [extracellular] + pmet_HMR_0539 [cytosol] => 1-acylglycerol-3P-9,12,15,18-tetraco [cytosol] + CoA [cytosol]. (No1), encoded by GPAM.
- 0.0030259 prot_Q53EU6 [extracellular] + pmet_HMR_0539 [cytosol] => 1-acylglycerol-3P-9,12,15,18-tetraco [cytosol] + CoA [cytosol]. (No2), encoded by GPAT3.
- 0.0030259 prot_Q86UL3 [extracellular] + pmet_HMR_0539 [cytosol] => 1-acylglycerol-3P-9,12,15,18-tetraco [cytosol] + CoA [cytosol]. (No3), encoded by GPAT4.
- (6Z,9Z,12Z,15Z,18Z)-tetracosapentaenoyl-CoA + sn-glycerol-3-phosphate => pmet_HMR_0540 in the cytosol. (arm), encoded by GPAM or GPAT3 or GPAT4.
- 0.0030259 prot_Q9HCL2 [extracellular] + pmet_HMR_0540 [cytosol] => 1-acylglycerol-3P-6,9,12,15,18-tetraco [cytosol] + CoA [cytosol]. (No1), encoded by GPAM.
- 0.0030259 prot_Q53EU6 [extracellular] + pmet_HMR_0540 [cytosol] => 1-acylglycerol-3P-6,9,12,15,18-tetraco [cytosol] + CoA [cytosol]. (No2), encoded by GPAT3.
- 0.0030259 prot_Q86UL3 [extracellular] + pmet_HMR_0540 [cytosol] => 1-acylglycerol-3P-6,9,12,15,18-tetraco [cytosol] + CoA [cytosol]. (No3), encoded by GPAT4.
- (4Z,7Z,10Z,13Z,16Z)-docosapentaenoyl-CoA + sn-glycerol-3-phosphate => pmet_HMR_0541 in the cytosol. (arm), encoded by GPAM or GPAT3 or GPAT4.
- 0.0030259 prot_Q9HCL2 [extracellular] + pmet_HMR_0541 [cytosol] => 1-acylglycerol-3P-4,7,10,13,16-docosa [cytosol] + CoA [cytosol]. (No1), encoded by GPAM.
- 0.0030259 prot_Q53EU6 [extracellular] + pmet_HMR_0541 [cytosol] => 1-acylglycerol-3P-4,7,10,13,16-docosa [cytosol] + CoA [cytosol]. (No2), encoded by GPAT3.
- 0.0030259 prot_Q86UL3 [extracellular] + pmet_HMR_0541 [cytosol] => 1-acylglycerol-3P-4,7,10,13,16-docosa [cytosol] + CoA [cytosol]. (No3), encoded by GPAT4.
- (11Z,14Z)-eicosadienoyl-CoA + sn-glycerol-3-phosphate => pmet_HMR_0542 in the cytosol. (arm), encoded by GPAM or GPAT3 or GPAT4.
- 0.0030259 prot_Q9HCL2 [extracellular] + pmet_HMR_0542 [cytosol] => 1-acylglycerol-3P-11,14-eicosa [cytosol] + CoA [cytosol]. (No1), encoded by GPAM.
- 0.0030259 prot_Q53EU6 [extracellular] + pmet_HMR_0542 [cytosol] => 1-acylglycerol-3P-11,14-eicosa [cytosol] + CoA [cytosol]. (No2), encoded by GPAT3.
- 0.0030259 prot_Q86UL3 [extracellular] + pmet_HMR_0542 [cytosol] => 1-acylglycerol-3P-11,14-eicosa [cytosol] + CoA [cytosol]. (No3), encoded by GPAT4.
- (13Z,16Z)-docosadienoyl-CoA + sn-glycerol-3-phosphate => pmet_HMR_0543 in the cytosol. (arm), encoded by GPAM or GPAT3 or GPAT4.
- 0.0030259 prot_Q9HCL2 [extracellular] + pmet_HMR_0543 [cytosol] => 1-acylglycerol-3P-13,16-docosa [cytosol] + CoA [cytosol]. (No1), encoded by GPAM.
- 0.0030259 prot_Q53EU6 [extracellular] + pmet_HMR_0543 [cytosol] => 1-acylglycerol-3P-13,16-docosa [cytosol] + CoA [cytosol]. (No2), encoded by GPAT3.
- 0.0030259 prot_Q86UL3 [extracellular] + pmet_HMR_0543 [cytosol] => 1-acylglycerol-3P-13,16-docosa [cytosol] + CoA [cytosol]. (No3), encoded by GPAT4.
- 10,13,16-docosatrienoyl-CoA + sn-glycerol-3-phosphate => pmet_HMR_0544 in the cytosol. (arm), encoded by GPAM or GPAT3 or GPAT4.
- 0.0030259 prot_Q9HCL2 [extracellular] + pmet_HMR_0544 [cytosol] => 1-acylglycerol-3P-10,13,16-docosa [cytosol] + CoA [cytosol]. (No1), encoded by GPAM.
- 0.0030259 prot_Q53EU6 [extracellular] + pmet_HMR_0544 [cytosol] => 1-acylglycerol-3P-10,13,16-docosa [cytosol] + CoA [cytosol]. (No2), encoded by GPAT3.
- 0.0030259 prot_Q86UL3 [extracellular] + pmet_HMR_0544 [cytosol] => 1-acylglycerol-3P-10,13,16-docosa [cytosol] + CoA [cytosol]. (No3), encoded by GPAT4.
- 1-acylglycerol-LD-TG1 pool [cytosol] + ATP [cytosol] + 7.7809e-07 prot_Q53H12 [extracellular] => ADP [cytosol] + H+ [cytosol] + 1-acylglycerol-3P pool [cytosol]. (No1), encoded by AGK.
- 1-acylglycerol-3P pool + acyl-CoA pool => pmet_HMR_0588 in the cytosol. (arm), encoded by ABHD5 or AGPAT4 or MBOAT2 or AGPAT5 or AGPAT3 or AGPAT2 or MBOAT1 or LCLAT1 or AGPAT1.
- pmet_HMR_0588 [cytosol] + 1.4172e-07 prot_Q8WTS1 [extracellular] => CoA [cytosol] + phosphatidate-LD-TAG pool [cytosol]. (No1), encoded by ABHD5.
- H2O + phosphatidate-LD-TAG pool => pmet_HMR_0596 in the cytosol. (arm), encoded by PLPP1 or LPIN2 or PLPPR2 or LPIN3 or LPIN1 or PLPP5 or PLPP4.
- 7.8468e-07 prot_O14494 [extracellular] + pmet_HMR_0596 [cytosol] => 1,2-diacylglycerol-LD-TAG pool [cytosol] + Pi [cytosol]. (No1), encoded by PLPP1.
- 7.8468e-07 prot_Q92539 [extracellular] + pmet_HMR_0596 [cytosol] => 1,2-diacylglycerol-LD-TAG pool [cytosol] + Pi [cytosol]. (No2), encoded by LPIN2.
- 7.8468e-07 prot_Q96GM1 [extracellular] + pmet_HMR_0596 [cytosol] => 1,2-diacylglycerol-LD-TAG pool [cytosol] + Pi [cytosol]. (No3), encoded by PLPPR2.
- 7.8468e-07 prot_Q9BQK8 [extracellular] + pmet_HMR_0596 [cytosol] => 1,2-diacylglycerol-LD-TAG pool [cytosol] + Pi [cytosol]. (No4), encoded by LPIN3.
- 7.8468e-07 prot_Q14693 [extracellular] + pmet_HMR_0596 [cytosol] => 1,2-diacylglycerol-LD-TAG pool [cytosol] + Pi [cytosol]. (No5), encoded by LPIN1.
- 7.8468e-07 prot_Q8NEB5 [extracellular] + pmet_HMR_0596 [cytosol] => 1,2-diacylglycerol-LD-TAG pool [cytosol] + Pi [cytosol]. (No6), encoded by PLPP5.
- 7.8468e-07 prot_Q5VZY2 [extracellular] + pmet_HMR_0596 [cytosol] => 1,2-diacylglycerol-LD-TAG pool [cytosol] + Pi [cytosol]. (No7), encoded by PLPP4.
- pmet_HMR_0588 [cytosol] + 1.4172e-07 prot_Q9NRZ5 [extracellular] => CoA [cytosol] + phosphatidate-LD-TAG pool [cytosol]. (No2), encoded by AGPAT4.
- 1.4172e-07 prot_Q6ZWT7 [extracellular] + pmet_HMR_0588 [cytosol] => CoA [cytosol] + phosphatidate-LD-TAG pool [cytosol]. (No3), encoded by MBOAT2.
- pmet_HMR_0588 [cytosol] + 1.4172e-07 prot_Q9NUQ2 [extracellular] => CoA [cytosol] + phosphatidate-LD-TAG pool [cytosol]. (No4), encoded by AGPAT5.
- pmet_HMR_0588 [cytosol] + 1.4172e-07 prot_Q9NRZ7 [extracellular] => CoA [cytosol] + phosphatidate-LD-TAG pool [cytosol]. (No5), encoded by AGPAT3.
- pmet_HMR_0588 [cytosol] + 1.4172e-07 prot_O15120 [extracellular] => CoA [cytosol] + phosphatidate-LD-TAG pool [cytosol]. (No6), encoded by AGPAT2.
- 1.4172e-07 prot_Q6ZNC8 [extracellular] + pmet_HMR_0588 [cytosol] => CoA [cytosol] + phosphatidate-LD-TAG pool [cytosol]. (No7), encoded by MBOAT1.
- 1.4172e-07 prot_Q6UWP7 [extracellular] + pmet_HMR_0588 [cytosol] => CoA [cytosol] + phosphatidate-LD-TAG pool [cytosol]. (No8), encoded by LCLAT1.
- pmet_HMR_0588 [cytosol] + 1.4172e-07 prot_Q99943 [extracellular] => CoA [cytosol] + phosphatidate-LD-TAG pool [cytosol]. (No9), encoded by AGPAT1.
- 1-acylglycerol-LD-PC pool [cytosol] + ATP [cytosol] + 7.7809e-07 prot_Q53H12 [extracellular] => ADP [cytosol] + H+ [cytosol] + 1-acylglycerol-3P pool [cytosol]. (No1), encoded by AGK.
- 1-acylglycerol-LD-PE pool [cytosol] + ATP [cytosol] + 7.7809e-07 prot_Q53H12 [extracellular] => ADP [cytosol] + H+ [cytosol] + 1-acylglycerol-3P pool [cytosol]. (No1), encoded by AGK.
- 1-acylglycerol-LD-PS pool [cytosol] + ATP [cytosol] + 7.7809e-07 prot_Q53H12 [extracellular] => ADP [cytosol] + H+ [cytosol] + 1-acylglycerol-3P pool [cytosol]. (No1), encoded by AGK.
- 1-acylglycerol-LD-PI pool [cytosol] + ATP [cytosol] + 7.7809e-07 prot_Q53H12 [extracellular] => ADP [cytosol] + H+ [cytosol] + 1-acylglycerol-3P pool [cytosol]. (No1), encoded by AGK.
- 1-acylglycerol-LD-SM pool [cytosol] + ATP [cytosol] + 7.7809e-07 prot_Q53H12 [extracellular] => ADP [cytosol] + H+ [cytosol] + 1-acylglycerol-3P pool [cytosol]. (No1), encoded by AGK.
- H2O + PC-LD pool => pmet_HMR_5254 in the lysosome. (arm), encoded by PLA2G4C or PLA2G12A or PLAAT3 or PLA2G6 or PLA2G4B.
- pmet_HMR_5254 [lysosome] + 1.3275e-08 prot_Q9UP65 [extracellular] => 2-lysolecithin pool [lysosome] + H+ [lysosome] + fatty acid pool [lysosome]. (No1), encoded by PLA2G4C.
- pmet_HMR_5254 [lysosome] + 1.3275e-08 prot_Q9BZM1 [extracellular] => 2-lysolecithin pool [lysosome] + H+ [lysosome] + fatty acid pool [lysosome]. (No2), encoded by PLA2G12A.
- pmet_HMR_5254 [lysosome] + 0.00025253 prot_P53816 [extracellular] => 2-lysolecithin pool [lysosome] + H+ [lysosome] + fatty acid pool [lysosome]. (No3), encoded by PLAAT3.
- pmet_HMR_5254 [lysosome] + 1.3275e-08 prot_O60733 [extracellular] => 2-lysolecithin pool [lysosome] + H+ [lysosome] + fatty acid pool [lysosome]. (No4), encoded by PLA2G6.
- pmet_HMR_5254 [lysosome] + 1.3275e-08 prot_P0C869 [extracellular] => 2-lysolecithin pool [lysosome] + H+ [lysosome] + fatty acid pool [lysosome]. (No5), encoded by PLA2G4B.
- glyceraldehyde + H+ + NADPH => pmet_HMR_0453 in the cytosol. (arm), encoded by AKR1B1 or AKR1A1 or ADH5 or AKR1B10.
- 1.9425e-06 prot_P15121 [extracellular] + pmet_HMR_0453 [cytosol] => glycerol [cytosol] + NADP+ [cytosol]. (No1), encoded by AKR1B1.
- glycerol + NADP+ => pmet_HMR_0453_REV in the cytosol. (reversible) (arm), encoded by AKR1B1 or AKR1A1 or ADH5 or AKR1B10.
- 1.9425e-06 prot_P15121 [extracellular] + pmet_HMR_0453_REV [cytosol] => glyceraldehyde [cytosol] + H+ [cytosol] + NADPH [cytosol]. (reversible) (No1), encoded by AKR1B1.
- glyceraldehyde + H2O + NAD+ => pmet_HMR_0456 in the cytosol. (arm), encoded by ALDH3A2 or ALDH2 or ALDH1B1 or ALDH9A1 or ALDH7A1.
- 7.9365e-05 prot_P51648 [extracellular] + pmet_HMR_0456 [cytosol] => glycerate [cytosol] + 2 H+ [cytosol] + NADH [cytosol]. (No1), encoded by ALDH3A2.
- 7.9365e-05 prot_P05091 [extracellular] + pmet_HMR_0456 [cytosol] => glycerate [cytosol] + 2 H+ [cytosol] + NADH [cytosol]. (No2), encoded by ALDH2.
- 7.9365e-05 prot_P30837 [extracellular] + pmet_HMR_0456 [cytosol] => glycerate [cytosol] + 2 H+ [cytosol] + NADH [cytosol]. (No3), encoded by ALDH1B1.
- 7.9365e-05 prot_P49189 [extracellular] + pmet_HMR_0456 [cytosol] => glycerate [cytosol] + 2 H+ [cytosol] + NADH [cytosol]. (No4), encoded by ALDH9A1.
- 7.9365e-05 prot_P49419 [extracellular] + pmet_HMR_0456 [cytosol] => glycerate [cytosol] + 2 H+ [cytosol] + NADH [cytosol]. (No5), encoded by ALDH7A1.
- 0.0098155 prot_P14550 [extracellular] + pmet_HMR_0453_REV [cytosol] => glyceraldehyde [cytosol] + H+ [cytosol] + NADPH [cytosol]. (reversible) (No2), encoded by AKR1A1.
- 9.812e-07 prot_P11766 [extracellular] + pmet_HMR_0453_REV [cytosol] => glyceraldehyde [cytosol] + H+ [cytosol] + NADPH [cytosol]. (reversible) (No3), encoded by ADH5.
- 1.1067e-06 prot_O60218 [extracellular] + pmet_HMR_0453_REV [cytosol] => glyceraldehyde [cytosol] + H+ [cytosol] + NADPH [cytosol]. (reversible) (No4), encoded by AKR1B10.
- 4.2735e-05 prot_P14550 [extracellular] + pmet_HMR_0453 [cytosol] => glycerol [cytosol] + NADP+ [cytosol]. (No2), encoded by AKR1A1.
- 5.7774e-08 prot_P11766 [extracellular] + pmet_HMR_0453 [cytosol] => glycerol [cytosol] + NADP+ [cytosol]. (No3), encoded by ADH5.
- 1.5518e-06 prot_O60218 [extracellular] + pmet_HMR_0453 [cytosol] => glycerol [cytosol] + NADP+ [cytosol]. (No4), encoded by AKR1B10.